Transport, lipid particle in Yarrowia lipolytica
Subsystem of Genome-scale model of Yarrowia lipolytica W29 (yhong075-sketch/iyali26_gem), a genome-scale metabolic model of Yarrowia lipolytica. It holds 28 reactions.

- ergosterol [cytoplasm] ⇌ ergosterol [lipid particle]. ergosterol transport, no gene assigned.
- H+_p+1 [cytoplasm] ⇌ H+_p+1 [lipid particle]. H+ diffusion, no gene assigned.
- CoA [cytoplasm] ⇌ CoA [lipid particle]. coenzyme A: cytoplasm to LP, no gene assigned.
- palmitate [cytoplasm] ⇌ palmitate [lipid particle]. hexadecanoate (n-C16:0) transport, cytoplasm-lipid particle, no gene assigned.
- palmitoleate [cytoplasm] ⇌ palmitoleate [lipid particle]. hexadecenoate (n-C16:1) transport, cytoplasm-lipid particle, no gene assigned.
- stearate [cytoplasm] ⇌ stearate [lipid particle]. octadecanoate (n-C18:0) transport, cytoplasm-lipid particle, no gene assigned.
- oleate [cytoplasm] ⇌ oleate [lipid particle]. octadecenoate (n-C18:1) transport, cytoplasm-lipid particle, no gene assigned.
- lauroyl-CoA [cytoplasm] ⇌ lauroyl-CoA [lipid particle]. lauroyl-CoA transport, cytoplasm-lipid particle, no gene assigned.
- myristoyl-CoA [cytoplasm] ⇌ myristoyl-CoA [lipid particle]. myristoyl-CoA transport, cytoplasm-lipid particle, no gene assigned.
- palmitoyl-CoA [cytoplasm] ⇌ palmitoyl-CoA [lipid particle]. palmitoyl-CoA transport, cytoplasm-lipid particle, no gene assigned.
- palmitoleoyl-CoA [cytoplasm] ⇌ palmitoleoyl-CoA [lipid particle]. palmitoleoyl-CoA transport, cytoplasm-lipid particle, no gene assigned.
- stearoyl-CoA [cytoplasm] ⇌ stearoyl-CoA [lipid particle]. stearoyl-CoA transport, cytoplasm-lipid particle (EC 3.6.3.47), no gene assigned.
- oleoyl-CoA [cytoplasm] ⇌ oleoyl-CoA [lipid particle]. oleoyl-CoA transport, cytoplasm-lipid particle, no gene assigned.
- glycerol 3-phosphate [cytoplasm] ⇌ glycerol 3-phosphate [lipid particle]. glycerol 3-phosphate transport, cytoplasm-lipid particle, no gene assigned.
- dihydroxyacetone phosphate [cytoplasm] ⇌ dihydroxyacetone phosphate [lipid particle]. dihydroxyacetone phosphate transport, cytoplasm-lipid particle, no gene assigned.
- NADPH [cytoplasm] ⇌ NADPH [lipid particle]. NADPH transport, cytoplasm-lipid particle, no gene assigned.
- NADP(+)_C21H28N7O17P3 [cytoplasm] ⇌ NADP(+)_C21H28N7O17P3 [lipid particle]. NADP(+) transport, cytoplasm-lipid particle, no gene assigned.
- ATP [cytoplasm] ⇌ ATP [lipid particle]. ATP transport, cytoplasm-lipid particle, no gene assigned.
- AMP [cytoplasm] ⇌ AMP [lipid particle]. AMP transport, cytoplasm-lipid particle, no gene assigned.
- diphosphate [cytoplasm] ⇌ diphosphate [lipid particle]. diphosphate transport, cytoplasm-lipid particle, no gene assigned.
- H2O [cytoplasm] ⇌ H2O [lipid particle]. H2O transport, cytoplasm-lipid particle, no gene assigned.
- glycerol [lipid particle] ⇌ glycerol [cytoplasm]. glycerol transport, lipid particle-cytoplasm, no gene assigned.
- docosanoyl-CoA [lipid particle] ⇌ docosanoyl-CoA [cytoplasm]. docosanoyl-CoA transport, lipid particle-cytoplasm, no gene assigned.
- tetracosanoyl-CoA [lipid particle] ⇌ tetracosanoyl-CoA [cytoplasm]. tetracosanoyl-CoA transport, lipid particle-cytoplasm, no gene assigned.
- hexacosanoyl-CoA [lipid particle] ⇌ hexacosanoyl-CoA [cytoplasm]. hexacosanoyl-CoA transport, lipid particle-cytoplasm, no gene assigned.
- diglyceride [cytoplasm] ⇌ diglyceride [lipid particle]. diglyceride transport, cytoplasm-lipid particle, no gene assigned.
- linoleoyl-CoA [cytoplasm] ⇌ linoleoyl-CoA [lipid particle]. linoleoyl-CoA transport, cytoplasm-lipid particle, no gene assigned.
- linoleate [cytoplasm] ⇌ linoleate [lipid particle]. octadecenoate (n-C18:1) transport, no gene assigned.